One subsystem of 2104.464 (emmamglass/Bacterial_Pathogens_GENRE_Database), a genome-scale metabolic model of Mycoplasmoides pneumoniae: 49 reactions and 31 genes.
The model file names no subsystems; reactions are grouped by the subsystem or pathway that their identifiers have in BiGG, VMH, KEGG or MetaCyc, so a group may be only a fragment of its pathway.
The model names genes by KEGG entries, such as mpn:MPN516. These are probably homologs, not this organism's own genes.

1. UTP:RNA uridylyltransferase, EC 2.7.7.48, 2.7.7.52, 2.7.7.6
   PPi => UTP  (cytosol)
   Genes: mpn:MPN516 or mpm:MPNA1910 or mfv:Mfer_0442 or mpn:MPN024 or mpn:MPN515

2. UTP:cytidine 5'-phosphotransferase, EC 2.7.1.48
   UTP + Cytidine <=> UDP + CMP + H+  (cytosol)
   Genes: mpn:MPN561

3. UTP:uridine 5'-phosphotransferase, EC 2.7.1.48
   UTP + Uridine <=> UDP + H+ + UMP  (cytosol)
   Genes: mpn:MPN561

4. ITP:uridine 5'-phosphotransferase, EC 2.7.1.48
   ITP + Uridine <=> IDP + UMP + H+  (cytosol)
   Genes: mpn:MPN561

5. ITP:cytidine 5'-phosphotransferase, EC 2.7.1.48
   ITP + Cytidine <=> CMP + H+ + IDP  (cytosol)
   Genes: mpn:MPN561

6. dUTP:uridine 5'-phosphotransferase, EC 2.7.1.48
   dUTP + Uridine <=> H+ + UMP + dUDP  (cytosol)
   Genes: mpn:MPN561

7. dGTP:uridine 5'-phosphotransferase, EC 2.7.1.48
   dGTP + Uridine <=> H+ + UMP + dGDP  (cytosol)
   Genes: mpn:MPN561

8. GTP:uridine 5'-phosphotransferase, EC 2.7.1.48
   GTP + Uridine <=> GDP + H+ + UMP  (cytosol)
   Genes: mpn:MPN561

9. dCTP:uridine 5'-phosphotransferase, EC 2.7.1.48
   Uridine + dCTP <=> H+ + UMP + dCDP  (cytosol)
   Genes: mpn:MPN561

10. dTTP:uridine 5'-phosphotransferase, EC 2.7.1.48
   Uridine + TTP <=> H+ + UMP + dTDP  (cytosol)
   Genes: mpn:MPN561

11. ATP:uridine 5'-phosphotransferase, EC 2.7.1.48
   ATP + Uridine <=> ADP + H+ + UMP  (cytosol)
   Genes: mpn:MPN561

12. dATP:uridine 5'-phosphotransferase, EC 2.7.1.48
   dATP + Uridine <=> H+ + UMP + dADP  (cytosol)
   Genes: mpn:MPN561

13. Ump Kinase, EC 2.7.4.14, 2.7.4.22, 2.7.4.4
   ATP + H+ + UMP <=> ADP + UDP  (cytosol)
   Genes: mpm:MPNA4760 or mpm:MPNA6320

14. Rxnqt-4150, EC 3.1.3.5
   H2O + UMP => Phosphate + Uridine  (cytosol)
   Genes: upr:UP3_c0081

15. Cytidine Deaminase, EC 3.5.4.5
   H2O + H+ + Cytidine <=> NH3 + Uridine  (cytosol)
   Genes: mpn:MPN065

16. dATP:cytidine 5'-phosphotransferase, EC 2.7.1.48
   dATP + Cytidine <=> CMP + H+ + dADP  (cytosol)
   Genes: mpn:MPN561

17. Thymidylate Kinase, EC 2.7.4.12, 2.7.4.13, 2.7.4.9
   dTMP + ATP + H+ <=> dTDP + ADP  (cytosol)
   Genes: mpn:MPN006

18. dTTP:cytidine 5'-phosphotransferase, EC 2.7.1.48
   TTP + Cytidine <=> CMP + H+ + dTDP  (cytosol)
   Genes: mpn:MPN561

19. 2'-Deoxycytidine diphosphate:oxidized-thioredoxin 2'-oxidoreductase, EC 1.17.4.1
   CDP + trdrd <=> dCDP + H2O + trdox  (cytosol)
   Genes: mpn:MPN322 or mpn:MPN324 or pzi:CWO85_01355

20. dCTP:cytidine 5'-phosphotransferase, EC 2.7.1.48
   Cytidine + dCTP <=> CMP + H+ + dCDP  (cytosol)
   Genes: mpn:MPN561

21. Cytidylate Kinase, EC 2.7.4.14, 2.7.4.25
   dCMP + ATP + H+ <=> ADP + dCDP  (cytosol)
   Genes: mpm:MPNA4760

22. Thioredoxin Reductase (Nadph), EC 1.6.4.5, 1.8.1.9
   trdox + NADPH + H+ <=> trdrd + NADP  (cytosol)
   Genes: mpn:MPN240 or mkn:MKAN_27165

23. 2'-Deoxyuridine 5'-diphosphate:oxidized-thioredoxin, EC 1.17.4.1
   UDP + trdrd <=> H2O + dUDP + trdox  (cytosol)
   Genes: mpn:MPN322 or mpn:MPN324 or pzi:CWO85_01355

24. ATP:dUMP phosphotransferase, EC 2.7.4.4, 2.7.4.9
   dUMP + ATP + H+ <=> dUDP + ADP  (cytosol)
   Genes: mpn:MPN006

25. dUTP:cytidine 5'-phosphotransferase, EC 2.7.1.48
   dUTP + Cytidine <=> CMP + H+ + dUDP  (cytosol)
   Genes: mpn:MPN561

26. dGTP:cytidine 5'-phosphotransferase, EC 2.7.1.48
   dGTP + Cytidine <=> CMP + H+ + dGDP  (cytosol)
   Genes: mpn:MPN561

27. Ctp:Rna Cytidylyltransferase (Dna-Directed), EC 2.7.7.48, 2.7.7.6
   PPi => CTP  (cytosol)
   Genes: mpn:MPN516 or mpm:MPNA1910 or mfv:Mfer_0442 or mpn:MPN024 or mpn:MPN515

28. Deoxycytidine Triphosphate:Dna Deoxynucleotidyltransferase (Dna-Directed), EC 2.7.7.7
   PPi => dCTP  (cytosol)
   Genes: mpn:MPN379 or mpb:C985_0453 or mpn:MPN007 or cts:Ctha_0031 or mpn:MPN618 or mpn:MPN001 or mpn:MPN378 or mpb:C985_0036

29. Deoxythymidine Triphosphate:Dna Deoxynucleotidyltransferase (Dna-Directed), EC 2.7.7.7
   PPi => TTP  (cytosol)
   Genes: mpn:MPN379 or mpb:C985_0453 or mpn:MPN007 or cts:Ctha_0031 or mpn:MPN618 or mpn:MPN001 or mpn:MPN378 or mpb:C985_0036

30. CARBPSYN-RXN, EC 6.3.5.5
   H2CO3 + H2O + 2 ATP + L-Glutamine => Carbamoylphosphate + 2 ADP + Phosphate + L-Glutamate + 2 H+  (cytosol)
   Genes: haxi:HAALTHF_04080n

31. Cytidylate Kinase, EC 2.7.4.14, 2.7.4.25
   ATP + CMP + H+ <=> ADP + CDP  (cytosol)
   Genes: mpm:MPNA4760

32. 2',3'-Cyclic UMP 3'-nucleotidohydrolase, EC 3.1.4.16
   2',3'-Cyclic UMP + H2O <=> 3'-UMP + H+  (cytosol)
   Genes: upr:UP3_c0081

33. 3'-nucleotidase (3'-UMP), EC 3.1.3.6
   H2O + 3'-UMP => Phosphate + Uridine  (cytosol)
   Genes: upr:UP3_c0081

34. Cytidine-5'-Monophosphate Phosphohydrolase, EC 3.1.3.5, 3.1.3.91
   H2O + CMP => Phosphate + Cytidine  (cytosol)
   Genes: upr:UP3_c0081

35. ATP:cytidine 5'-phosphotransferase, EC 2.7.1.-, 2.7.1.213, 2.7.1.48
   ATP + Cytidine <=> ADP + CMP + H+  (cytosol)
   Genes: mpn:MPN561

36. GTP:cytidine 5'-phosphotransferase, EC 2.7.1.-, 2.7.1.48
   GTP + Cytidine <=> GDP + CMP + H+  (cytosol)
   Genes: mpn:MPN561

37. 2',3'-Cyclic CMP 3'-nucleotidohydrolase, EC 3.1.4.16
   2',3'-Cyclic CMP + H2O <=> 3'-CMP + H+  (cytosol)
   Genes: upr:UP3_c0081

38. 3'-nucleotidase (3'-cMP), EC 3.1.3.6
   H2O + 3'-CMP => Phosphate + Cytidine  (cytosol)
   Genes: upr:UP3_c0081

39. deoxyuridine:orthophosphate 2-deoxy-D-ribosyltransferase, EC 2.4.2.1, 2.4.2.23, 2.4.2.3
   Deoxyuridine + Phosphate <=> Uracil + deoxyribose-1-phosphate  (cytosol)
   Genes: mpn:MPN062 or mpn:MPN064

40. UMP diphosphorylase, EC 2.4.2.9
   Uracil + PRPP => PPi + H+ + UMP  (cytosol)
   Genes: mpn:MPN033

41. Thymidine:Phosphate Deoxy-Alpha-D-Ribosyltransferase, EC 2.4.2.2, 2.4.2.4
   Phosphate + Thymidine <=> Thymine + deoxyribose-1-phosphate  (cytosol)
   Genes: mpn:MPN064

42. Deoxycytidine aminohydrolase, EC 3.5.4.14, 3.5.4.5
   Deoxycytidine + H2O + H+ <=> NH3 + Deoxyuridine  (cytosol)
   Genes: mpn:MPN065

43. ATP:deoxyuridine 5'-phosphotransferase, EC 2.7.1.21
   ATP + Deoxyuridine <=> ADP + H+ + dUMP  (cytosol)
   Genes: mpm:MPNA0440

44. 5,10-Methylenetetrahydrofolate:dUMP C-methyltransferase, EC 2.1.1.45
   5-10-Methylenetetrahydrofolate + dUMP => Dihydrofolate + dTMP  (cytosol)
   Genes: mpm:MPNA3200

45. 5'-nucleotidase (dTMP), EC 3.1.3.35, 3.1.3.5
   H2O + dTMP => Thymidine + Phosphate  (cytosol)
   Genes: upr:UP3_c0081

46. ATP:thymidine 5'-phosphotransferase, EC 2.7.1.21
   Thymidine + ATP <=> dTMP + ADP + H+  (cytosol)
   Genes: mpm:MPNA0440

47. 5'-Nucleotidase (Dump), EC 3.1.3.5
   H2O + dUMP => Phosphate + Deoxyuridine  (cytosol)
   Genes: upr:UP3_c0081

48. 5'-Nucleotidase (Dcmp), EC 3.1.3.-, 3.1.3.5
   H2O + dCMP => Phosphate + Deoxycytidine  (cytosol)
   Genes: upr:UP3_c0081

49. ATP:deoxycitidine 5'-phosphotransferase, EC 2.7.1.145, 2.7.1.74
   ATP + Deoxycytidine <=> ADP + H+ + dCMP  (cytosol)
   Genes: mpm:MPNA3860

Subsystem: Pyrimidine metabolism